A KEGG organism pathway
Organism: Cupriavidus sp. ISTL7 (Prokaryotes > Bacteria > Betaproteobacteria > Cupriavidus)
Genes are placed on KEGG's reference pathway by orthology. The organism may not use every step.
Only part of this genome's gene assignments is listed here.

Reaction sequence 1:
Step 1: D-Fructose 6-phosphate + D-Glyceraldehyde 3-phosphate <=> D-Erythrose 4-phosphate + D-Xylulose 5-phosphate (R01067, EC 2.2.1.1). Catalysed by transketolase: tkt (IC580_12205).
Step 2: D-Erythrose 4-phosphate + D-Fructose 6-phosphate <=> Sedoheptulose 7-phosphate + D-Glyceraldehyde 3-phosphate. Sedoheptulose 7-phosphate + D-Glyceraldehyde 3-phosphate <=> D-Erythrose 4-phosphate + D-Fructose 6-phosphate (R08575, EC 2.2.1.2). Catalysed by transaldolase: tal (IC580_08785).
Step 3: Sedoheptulose 7-phosphate + D-Glyceraldehyde 3-phosphate <=> D-Ribose 5-phosphate + D-Xylulose 5-phosphate (R01641, EC 2.2.1.1). Catalysed by transketolase: tkt.
Step 4: D-Xylulose 5-phosphate <=> D-Ribulose 5-phosphate. D-Ribulose 5-phosphate <=> D-Xylulose 5-phosphate (R01529, EC 5.1.3.1). Catalysed by ribulose-phosphate 3-epimerase: rpe (IC580_12820).
Step 5: D-Ribulose 5-phosphate <=> D-Ribose 5-phosphate. D-Ribose 5-phosphate <=> D-Ribulose 5-phosphate (R01056, EC 5.3.1.6). Catalysed by ribose 5-phosphate isomerase A: rpiA (IC580_08780).

Reaction sequence 2 (genes listed for only part of it):
Step 1: beta-D-Glucose 6-phosphate => D-Glucono-1,5-lactone 6-phosphate. beta-D-Glucose 6-phosphate + NADP+ <=> D-Glucono-1,5-lactone 6-phosphate + NADPH + H+ (R02736, EC 1.1.1.363, 1.1.1.49). Catalysed by glucose-6-phosphate 1-dehydrogenase: zwf (IC580_23565).
Step 2: D-Glucono-1,5-lactone 6-phosphate => 6-Phospho-D-gluconate. D-Glucono-1,5-lactone 6-phosphate + H2O <=> 6-Phospho-D-gluconate (R02035, EC 3.1.1.31). Catalysed by 6-phosphogluconolactonase: pgl (IC580_23560).
Step 3: 6-Phospho-D-gluconate => 2-Dehydro-3-deoxy-6-phospho-D-gluconate. Reaction R02036.
Step 4: 2-Dehydro-3-deoxy-6-phospho-D-gluconate <=> D-Glyceraldehyde 3-phosphate + Pyruvate (R05605, EC 4.1.2.14). Catalysed by 2-dehydro-3-deoxyphosphogluconate aldolase / (4S)-4-hydroxy-2-oxoglutarate aldolase: eda (IC580_18285).

Further reactions:
  beta-D-Glucose 6-phosphate => D-Glucono-1,5-lactone 6-phosphate. beta-D-Glucose 6-phosphate + NAD+ <=> D-Glucono-1,5-lactone 6-phosphate + NADH + H+ (R10907, EC 1.1.1.363). Catalysed by glucose-6-phosphate 1-dehydrogenase: zwf.
  D-Fructose 1,6-bisphosphate <=> D-Glyceraldehyde 3-phosphate. D-Fructose 1,6-bisphosphate <=> Glycerone phosphate + D-Glyceraldehyde 3-phosphate (R01068, EC 4.1.2.13). Catalysed by fructose-bisphosphate aldolase, class II: IC580_11050.
  D-Fructose 1,6-bisphosphate => D-Fructose 6-phosphate. D-Fructose 1,6-bisphosphate + H2O <=> D-Fructose 6-phosphate + Orthophosphate (R00762, EC 3.1.3.11). Catalysed by fructose-1,6-bisphosphatase I: IC580_04230.
  alpha-D-Ribose 1-phosphate <=> D-Ribose 5-phosphate (R01057, EC 5.4.2.2). Catalysed by phosphomannomutase / phosphoglucomutase: IC580_02780.
  D-Ribose 1,5-bisphosphate => 5-Phospho-alpha-D-ribose 1-diphosphate. D-Ribose 1,5-bisphosphate + ATP <=> 5-Phospho-alpha-D-ribose 1-diphosphate + ADP (R06836, EC 2.7.4.23). Catalysed by ribose 1,5-bisphosphokinase: phnN (IC580_20090).

The pathway described above: Pentose phosphate pathway - Cupriavidus sp. ISTL7
KEGG pathway cupr00030
Class: Metabolism > Carbohydrate metabolism

Modules complete in this genome:
  Pentose phosphate pathway, non-oxidative phase, fructose-6P => ribose-5P (M00007)
  Entner-Doudoroff pathway, glucose-6P => glyceraldehyde-3P + pyruvate (M00008)
